A KEGG organism pathway
Organism: Agrobacterium larrymoorei (Prokaryotes > Bacteria > Alphaproteobacteria > Agrobacterium) (part 2 of 2)
Genes are placed on KEGG's reference pathway by orthology. The organism may not use every step.

[Reaction sequence 12]
6. 5-Amino-6-(1-D-ribitylamino)uracil + L-3,4-Dihydroxybutan-2-one 4-phosphate => 6,7-Dimethyl-8-(D-ribityl)lumazine. 5-Amino-6-(1-D-ribitylamino)uracil + L-3,4-Dihydroxybutan-2-one 4-phosphate <=> 6,7-Dimethyl-8-(D-ribityl)lumazine + 2 H2O + Orthophosphate (R04457, EC 2.5.1.78). Catalysed by 6,7-dimethyl-8-ribityllumazine synthase: CFBP5473_20705.
7. 6,7-Dimethyl-8-(D-ribityl)lumazine => Riboflavin. 2 6,7-Dimethyl-8-(D-ribityl)lumazine <=> Riboflavin + 5-Amino-6-(1-D-ribitylamino)uracil (R00066, EC 2.5.1.9). Catalysed by riboflavin synthase: CFBP5473_20695.
8. Riboflavin => FMN. ATP + Riboflavin <=> ADP + FMN (R00549, EC 2.7.1.26). Catalysed by riboflavin kinase / FMN adenylyltransferase: CFBP5473_12370.
9. FMN => FAD. ATP + FMN <=> Diphosphate + FAD (R00161, EC 2.7.7.2). Catalysed by riboflavin kinase / FMN adenylyltransferase: CFBP5473_12370.

[Reaction sequence 13 (genes listed for only part of it)]
1. Malonyl-[acyl-carrier protein] => Malonyl-[acp] methyl ester. Reaction R09543. No gene is listed for this step.
2. Malonyl-[acp] methyl ester => 3-Ketoglutaryl-[acp] methyl ester. Malonyl-[acp] methyl ester + Malonyl-[acyl-carrier protein] <=> 3-Ketoglutaryl-[acp] methyl ester + CO2 + Acyl-carrier protein (R10115, EC 2.3.1.179, 2.3.1.41). Catalysed by 3-oxoacyl-[acyl-carrier-protein] synthase I: fabB (CFBP5473_00095); 3-oxoacyl-[acyl-carrier-protein] synthase II: CFBP5473_09595, CFBP5473_09600, fabF (CFBP5473_09885).
3. 3-Ketoglutaryl-[acp] methyl ester => 3-Hydroxyglutaryl-[acp] methyl ester. 3-Ketoglutaryl-[acp] methyl ester + NADPH + H+ <=> 3-Hydroxyglutaryl-[acp] methyl ester + NADP+ (R10116, EC 1.1.1.100). Catalysed by 3-oxoacyl-[acyl-carrier protein] reductase: CFBP5473_04780, fabG (CFBP5473_09895), CFBP5473_10510, CFBP5473_15050, CFBP5473_24845.
4. 3-Hydroxyglutaryl-[acp] methyl ester => Enoylglutaryl-[acp] methyl ester. 3-Hydroxyglutaryl-[acp] methyl ester <=> Enoylglutaryl-[acp] methyl ester + H2O (R10117, EC 4.2.1.59). Catalysed by 3-hydroxyacyl-[acyl-carrier-protein] dehydratase: fabZ (CFBP5473_07265), CFBP5473_09605.
5. Enoylglutaryl-[acp] methyl ester => Glutaryl-[acp] methyl ester. Enoylglutaryl-[acp] methyl ester + NADPH + H+ <=> Glutaryl-[acp] methyl ester + NADP+ (R10118, EC 1.3.1.10). Catalysed by enoyl-[acyl-carrier protein] reductase I: fabI (CFBP5473_00090), fabI (CFBP5473_11890).
6. Glutaryl-[acp] methyl ester => 3-Ketopimeloyl-[acp] methyl ester. Glutaryl-[acp] methyl ester + Malonyl-[acyl-carrier protein] <=> 3-Ketopimeloyl-[acp] methyl ester + CO2 + Acyl-carrier protein (R10119, EC 2.3.1.179, 2.3.1.41). Catalysed by 3-oxoacyl-[acyl-carrier-protein] synthase I: fabB; 3-oxoacyl-[acyl-carrier-protein] synthase II: CFBP5473_09595, CFBP5473_09600, fabF.
7. 3-Ketopimeloyl-[acp] methyl ester => 3-Hydroxypimeloyl-[acp] methyl ester. 3-Ketopimeloyl-[acp] methyl ester + NADPH + H+ <=> 3-Hydroxypimeloyl-[acp] methyl ester + NADP+ (R10120, EC 1.1.1.100). Catalysed by 3-oxoacyl-[acyl-carrier protein] reductase: CFBP5473_04780, fabG, CFBP5473_10510, CFBP5473_15050, CFBP5473_24845.
8. 3-Hydroxypimeloyl-[acp] methyl ester => Enoylpimeloyl-[acp] methyl ester. 3-Hydroxypimeloyl-[acp] methyl ester <=> Enoylpimeloyl-[acp] methyl ester + H2O (R10121, EC 4.2.1.59). Catalysed by 3-hydroxyacyl-[acyl-carrier-protein] dehydratase: fabZ, CFBP5473_09605.
9. Enoylpimeloyl-[acp] methyl ester => Pimeloyl-[acyl-carrier protein] methyl ester. Enoylpimeloyl-[acp] methyl ester + NADPH + H+ <=> Pimeloyl-[acyl-carrier protein] methyl ester + NADP+ (R10122, EC 1.3.1.10). Catalysed by enoyl-[acyl-carrier protein] reductase I: fabI.
10. Pimeloyl-[acyl-carrier protein] methyl ester => Pimeloyl-[acyl-carrier protein]. Reaction R09725. No gene is listed for this step.

[Reaction sequence 14]
1. L-Glutamine => Carbamoyl phosphate. 2 ATP + L-Glutamine + HCO3- + H2O <=> 2 ADP + Orthophosphate + L-Glutamate + Carbamoyl phosphate (R00575, EC 6.3.5.5). Catalysed by carbamoyl-phosphate synthase large subunit: carB (CFBP5473_05095); carbamoyl-phosphate synthase small subunit: carA (CFBP5473_05125).
2. Carbamoyl phosphate => N-Carbamoyl-L-aspartate. Carbamoyl phosphate + L-Aspartate <=> Orthophosphate + N-Carbamoyl-L-aspartate (R01397, EC 2.1.3.2). Catalysed by aspartate carbamoyltransferase catalytic subunit: CFBP5473_09030.
3. N-Carbamoyl-L-aspartate => (S)-Dihydroorotate. (S)-Dihydroorotate + H2O <=> N-Carbamoyl-L-aspartate (R01993, EC 3.5.2.3). Catalysed by dihydroorotase: CFBP5473_09035, pyrC (CFBP5473_13940), CFBP5473_14965.
4. (S)-Dihydroorotate => Orotate. (S)-Dihydroorotate + Quinone <=> Orotate + Hydroquinone (R01868, EC 1.3.5.2). Catalysed by dihydroorotate dehydrogenase: CFBP5473_13515.
5. Orotate + 5-Phospho-alpha-D-ribose 1-diphosphate => Orotidine 5'-phosphate. Orotidine 5'-phosphate + Diphosphate <=> Orotate + 5-Phospho-alpha-D-ribose 1-diphosphate (R01870, EC 2.4.2.10). Catalysed by orotate phosphoribosyltransferase: CFBP5473_13935.
6. Orotidine 5'-phosphate => UMP. Orotidine 5'-phosphate <=> UMP + CO2 (R00965, EC 4.1.1.23). Catalysed by orotidine-5'-phosphate decarboxylase: pyrF (CFBP5473_18375).

[Reaction sequence 15 (genes listed for only part of it)]
1. Chorismate <=> 4-Hydroxybenzoate. Reaction R01302. No gene is listed for this step.
2. 4-Hydroxybenzoate + all-trans-Polyprenyl diphosphate => 4-Hydroxy-3-polyprenylbenzoate. all-trans-Polyprenyl diphosphate + 4-Hydroxybenzoate <=> 4-Hydroxy-3-polyprenylbenzoate + Diphosphate (R05000, EC 2.5.1.39). Catalysed by 4-hydroxybenzoate polyprenyltransferase: CFBP5473_12060.
3. 4-Hydroxy-3-polyprenylbenzoate => 2-Polyprenylphenol. Reaction R04985. No gene is listed for this step.
4. 2-Polyprenylphenol => 2-Polyprenyl-6-hydroxyphenol. Reaction R08768. No gene is listed for this step.
5. 2-Polyprenyl-6-hydroxyphenol => 2-Polyprenyl-6-methoxyphenol. 2-Polyprenyl-6-hydroxyphenol + S-Adenosyl-L-methionine <=> 2-Polyprenyl-6-methoxyphenol + S-Adenosyl-L-homocysteine (R08769, EC 2.1.1.222). Catalysed by 2-polyprenyl-6-hydroxyphenyl methylase / 3-demethylubiquinone-9 3-methyltransferase: ubiG (CFBP5473_17930).
6. 2-Polyprenyl-6-methoxyphenol => 2-Methoxy-6-all-trans-polyprenyl-1,4-benzoquinol. 2-Polyprenyl-6-methoxyphenol + Oxygen <=> 2-Methoxy-6-all-trans-polyprenyl-1,4-benzoquinol + H2O (R12658, EC 1.14.13.-). Catalysed by 2-octaprenyl-6-methoxyphenol hydroxylase: CFBP5473_01460, CFBP5473_08460.
7. 2-Methoxy-6-all-trans-polyprenyl-1,4-benzoquinol => 5-Methoxy-2-methyl-3-(all-trans-polyprenyl)benzene-1,4-diol. S-Adenosyl-L-methionine + 2-Methoxy-6-all-trans-polyprenyl-1,4-benzoquinol <=> S-Adenosyl-L-homocysteine + 5-Methoxy-2-methyl-3-(all-trans-polyprenyl)benzene-1,4-diol (R09737, EC 2.1.1.201). Catalysed by demethylmenaquinone methyltransferase / 2-methoxy-6-polyprenyl-1,4-benzoquinol methylase: ubiE (CFBP5473_14340).
8. 5-Methoxy-2-methyl-3-(all-trans-polyprenyl)benzene-1,4-diol => 3-Demethylubiquinol. Reaction R12067. No gene is listed for this step.
9. 3-Demethylubiquinol => Ubiquinol. S-Adenosyl-L-methionine + 3-Demethylubiquinol <=> S-Adenosyl-L-homocysteine + Ubiquinol (R12657, EC 2.1.1.64). Catalysed by 2-polyprenyl-6-hydroxyphenyl methylase / 3-demethylubiquinone-9 3-methyltransferase: ubiG.

[Reaction sequence 16 (genes listed for only part of it)]
1. D-Erythrose 4-phosphate <=> 4-Phospho-D-erythronate. Reaction R01825. No gene is listed for this step.
2. 4-Phospho-D-erythronate <=> 2-Oxo-3-hydroxy-4-phosphobutanoate. Reaction R04210. No gene is listed for this step.
3. 2-Oxo-3-hydroxy-4-phosphobutanoate <=> O-Phospho-4-hydroxy-L-threonine. O-Phospho-4-hydroxy-L-threonine + 2-Oxoglutarate <=> 2-Oxo-3-hydroxy-4-phosphobutanoate + L-Glutamate (R05085, EC 2.6.1.52). Catalysed by phosphoserine aminotransferase: CFBP5473_03605.
4. O-Phospho-4-hydroxy-L-threonine => 2-Amino-3-oxo-4-phosphonooxybutyrate. O-Phospho-4-hydroxy-L-threonine + NAD+ <=> 2-Amino-3-oxo-4-phosphonooxybutyrate + NADH + H+ (R05681, EC 1.1.1.262). Catalysed by 4-hydroxythreonine-4-phosphate dehydrogenase: pdxA (CFBP5473_09845).
5. 2-Amino-3-oxo-4-phosphonooxybutyrate => 3-Amino-2-oxopropyl phosphate. 2-Amino-3-oxo-4-phosphonooxybutyrate <=> 3-Amino-2-oxopropyl phosphate + CO2 (R07406, EC 1.1.1.262). Catalysed by 4-hydroxythreonine-4-phosphate dehydrogenase: pdxA.
6. 3-Amino-2-oxopropyl phosphate => Pyridoxine phosphate. 3-Amino-2-oxopropyl phosphate + 1-Deoxy-D-xylulose 5-phosphate <=> Pyridoxine phosphate + Orthophosphate + 2 H2O (R05838, EC 2.6.99.2). Catalysed by pyridoxine 5-phosphate synthase: CFBP5473_05930.
7. Pyridoxine phosphate => Pyridoxal phosphate. Pyridoxine phosphate + Oxygen <=> Hydrogen peroxide + Pyridoxal phosphate (R00278, EC 1.4.3.5). Catalysed by pyridoxamine 5'-phosphate oxidase: pdxH (CFBP5473_11875).

[Reaction sequence 17 (genes listed for only part of it)]
1. Sulfur-carrier protein => Adenylyl-[sulfur-carrier protein]. Reaction R07459. No gene is listed for this step.
2. Adenylyl-[sulfur-carrier protein] => Thiocarboxy-[sulfur-carrier protein]. Reaction R07461. No gene is listed for this step.
3. New starting compound: Glycine => Iminoglycine. Glycine + Oxygen <=> Iminoglycine + Hydrogen peroxide (R07463, EC 1.4.3.19). Catalysed by glycine oxidase: thiO (CFBP5473_02500), CFBP5473_03780.
4. 1-Deoxy-D-xylulose 5-phosphate + Iminoglycine + Thiocarboxy-[sulfur-carrier protein] => 2-[(2R,5Z)-2-Carboxy-4-methylthiazol-5(2H)-ylidene]ethyl phosphate. 1-Deoxy-D-xylulose 5-phosphate + Iminoglycine + Thiocarboxy-[sulfur-carrier protein] <=> 2-[(2R,5Z)-2-Carboxy-4-methylthiazol-5(2H)-ylidene]ethyl phosphate + Sulfur-carrier protein + 2 H2O (R10247, EC 2.8.1.10). Catalysed by thiazole synthase: CFBP5473_02510.
5. 2-[(2R,5Z)-2-Carboxy-4-methylthiazol-5(2H)-ylidene]ethyl phosphate => 2-(2-Carboxy-4-methylthiazol-5-yl)ethyl phosphate. Reaction R09977. No gene is listed for this step.
6. New starting compound: Aminoimidazole ribotide => 4-Amino-2-methyl-5-(phosphooxymethyl)pyrimidine. Aminoimidazole ribotide + S-Adenosyl-L-methionine <=> 4-Amino-2-methyl-5-(phosphooxymethyl)pyrimidine + 5'-Deoxyadenosine + L-Methionine + Formate + CO (R03472, EC 4.1.99.17). Catalysed by phosphomethylpyrimidine synthase: thiC (CFBP5473_02495).
7. 4-Amino-2-methyl-5-(phosphooxymethyl)pyrimidine => 4-Amino-5-hydroxymethyl-2-methylpyrimidine diphosphate. ATP + 4-Amino-2-methyl-5-(phosphooxymethyl)pyrimidine <=> ADP + 4-Amino-5-hydroxymethyl-2-methylpyrimidine diphosphate (R04509, EC 2.7.4.7). Catalysed by hydroxymethylpyrimidine/phosphomethylpyrimidine kinase: thiD (CFBP5473_19910).
8. 4-Amino-5-hydroxymethyl-2-methylpyrimidine diphosphate + 2-(2-Carboxy-4-methylthiazol-5-yl)ethyl phosphate => Thiamin monophosphate. 4-Amino-5-hydroxymethyl-2-methylpyrimidine diphosphate + 2-(2-Carboxy-4-methylthiazol-5-yl)ethyl phosphate <=> Thiamin monophosphate + Diphosphate + CO2 (R10712, EC 2.5.1.3). Catalysed by thiamine-phosphate pyrophosphorylase: CFBP5473_03300, thiE (CFBP5473_19915).
9. Thiamin monophosphate => Thiamin diphosphate. Reaction R00617. No gene is listed for this step.

[Reaction sequence 18 (genes listed for only part of it)]
1. Tetrahydrofolate => 5,10-Methylenetetrahydrofolate. 5,10-Methylenetetrahydrofolate + Glycine + H2O <=> Tetrahydrofolate + L-Serine (R00945, EC 2.1.2.1). Catalysed by glycine hydroxymethyltransferase: CFBP5473_20680.
2. 5,10-Methylenetetrahydrofolate <=> 5,10-Methenyltetrahydrofolate. 5,10-Methylenetetrahydrofolate + NADP+ <=> 5,10-Methenyltetrahydrofolate + NADPH (R01220, EC 1.5.1.5). Catalysed by methylenetetrahydrofolate dehydrogenase (NADP+) / methenyltetrahydrofolate cyclohydrolase: folD (CFBP5473_12705).
3. 5,10-Methenyltetrahydrofolate <=> 10-Formyltetrahydrofolate. 5,10-Methenyltetrahydrofolate + H2O <=> 10-Formyltetrahydrofolate + H+ (R01655, EC 3.5.4.9). Catalysed by methylenetetrahydrofolate dehydrogenase (NADP+) / methenyltetrahydrofolate cyclohydrolase: folD.
4. 10-Formyltetrahydrofolate => Tetrahydrofolate. Reaction R00943. No gene is listed for this step.

[Further reactions]
- Demethylmenaquinol => Menaquinol. Demethylmenaquinol + S-Adenosyl-L-methionine <=> Menaquinol + S-Adenosyl-L-homocysteine (R09736, EC 2.1.1.163). Catalysed by demethylmenaquinone methyltransferase / 2-methoxy-6-polyprenyl-1,4-benzoquinol methylase: ubiE.
- Coproporphyrin III => Fe-coproporphyrin III. Fe-coproporphyrin III + 2 H+ <=> Coproporphyrin III + Fe2+ (R11329, EC 4.99.1.9). Catalysed by protoporphyrin/coproporphyrin ferrochelatase: CFBP5473_03110.
- Nicotinate D-ribonucleotide => Deamino-NAD+. ATP + Nicotinate D-ribonucleotide <=> Diphosphate + Deamino-NAD+ (R03005, EC 2.7.7.18). Catalysed by nicotinate-nucleotide adenylyltransferase: CFBP5473_01590.
- Deamino-NAD+ => NAD+. ATP + Deamino-NAD+ + Ammonia <=> AMP + Diphosphate + NAD+ (R00189, EC 6.3.1.5). Catalysed by NAD+ synthase: CFBP5473_08575.
- Glycine => 5-Aminolevulinate. Succinyl-CoA + Glycine <=> 5-Aminolevulinate + CoA + CO2 (R00830, EC 2.3.1.37). Catalysed by 5-aminolevulinate synthase: hemA (CFBP5473_02350).
- Sirohydrochlorin => Siroheme. Siroheme + 2 H+ <=> Fe2+ + Sirohydrochlorin (R02864, EC 4.99.1.4). Catalysed by uroporphyrin-III C-methyltransferase / precorrin-2 dehydrogenase / sirohydrochlorin ferrochelatase: cobA.
- D-Glucose 1-phosphate => UDP-glucose. UTP + D-Glucose 1-phosphate <=> Diphosphate + UDP-glucose (R00289, EC 2.7.7.9). Catalysed by UTP--glucose-1-phosphate uridylyltransferase: galU (CFBP5473_03140), CFBP5473_17615.
- UDP-glucose => UDP-glucuronate. UDP-glucose + H2O + 2 NAD+ <=> UDP-glucuronate + 2 NADH + 2 H+ (R00286, EC 1.1.1.22). Catalysed by UDPglucose 6-dehydrogenase: CFBP5473_18840.
- 2-Dehydropantoate => (R)-Pantoate. (R)-Pantoate + NADP+ <=> 2-Dehydropantoate + NADPH + H+ (R02472, EC 1.1.1.169). Catalysed by 2-dehydropantoate 2-reductase: CFBP5473_14435, CFBP5473_22455.
- Thiamin monophosphate => Thiamine. Thiamin monophosphate + H2O <=> Thiamine + Orthophosphate (R02135, EC 3.1.3.1). Catalysed by alkaline phosphatase: CFBP5473_00605.
- Thiamine => Thiamin diphosphate. ATP + Thiamine <=> AMP + Thiamin diphosphate (R00619, EC 2.7.6.2). Catalysed by thiamine pyrophosphokinase: CFBP5473_01870.
- L-Valine <=> 3-Methyl-2-oxobutanoic acid. L-Valine + 2-Oxoglutarate <=> 3-Methyl-2-oxobutanoic acid + L-Glutamate (R01214, EC 2.6.1.42). Catalysed by branched-chain amino acid aminotransferase: CFBP5473_11300.
- 3-Aminopropanal => beta-Alanine. 3-Aminopropanal + NAD+ + H2O <=> beta-Alanine + NADH + H+ (R00904, EC 1.2.1.3). Catalysed by aldehyde dehydrogenase (NAD+): CFBP5473_24455.
- Chorismate => 4-Amino-4-deoxychorismate. Chorismate + L-Glutamine <=> 4-Amino-4-deoxychorismate + L-Glutamate (R01716, EC 2.6.1.85). Catalysed by para-aminobenzoate synthetase component I: CFBP5473_07445.
- 4-Amino-4-deoxychorismate => 4-Aminobenzoate. 4-Amino-4-deoxychorismate <=> 4-Aminobenzoate + Pyruvate (R05553, EC 4.1.3.38). Catalysed by 4-amino-4-deoxychorismate lyase: CFBP5473_03225.
- Phylloquinone => Phylloquinol. Phylloquinone + NADH + H+ <=> Phylloquinol + NAD+ (R03816, EC 1.6.5.2). Catalysed by NAD(P)H dehydrogenase (quinone): wrbA (CFBP5473_08765); NAD(P)H dehydrogenase (quinone): CFBP5473_05950, CFBP5473_23330, CFBP5473_24100.
- Heme => Heme O. Heme + H2O + trans,trans-Farnesyl diphosphate <=> Heme O + Diphosphate (R07411, EC 2.5.1.141). Catalysed by heme o synthase: CFBP5473_11825.
- Heme O => Heme A. Heme O + H2O + 2 Acceptor <=> Heme A + 2 Reduced acceptor (R07412, EC 1.17.99.9). Catalysed by heme a synthase: CFBP5473_09375.
- GTP => 7,8-Dihydroneopterin 3'-triphosphate. GTP + H2O <=> 7,8-Dihydroneopterin 3'-triphosphate + Formate (R00424, EC 3.5.4.16). Catalysed by GTP cyclohydrolase IA: folE.
- 7,8-Dihydroneopterin 3'-triphosphate => 6-Pyruvoyltetrahydropterin. 7,8-Dihydroneopterin 3'-triphosphate <=> 6-Pyruvoyltetrahydropterin + Triphosphate (R04286, EC 4.2.3.12). Catalysed by 6-pyruvoyltetrahydropterin/6-carboxytetrahydropterin synthase: queD (CFBP5473_17410).
- 4-Methyl-5-(2-phosphooxyethyl)thiazole + 4-Amino-5-hydroxymethyl-2-methylpyrimidine diphosphate => Thiamin monophosphate. 4-Amino-5-hydroxymethyl-2-methylpyrimidine diphosphate + 4-Methyl-5-(2-phosphooxyethyl)thiazole <=> Diphosphate + Thiamin monophosphate (R03223, EC 2.5.1.3). Catalysed by thiamine-phosphate pyrophosphorylase: CFBP5473_03300, thiE.
- Menaquinone => Menaquinol. Menaquinone + H+ + NADH <=> Menaquinol + NAD+ (R02964, EC 1.6.5.2). Catalysed by NAD(P)H dehydrogenase (quinone): wrbA; NAD(P)H dehydrogenase (quinone): CFBP5473_05950, CFBP5473_23330, CFBP5473_24100.
- NAD+ => NADP+. ATP + NAD+ <=> ADP + NADP+ (R00104, EC 2.7.1.23). Catalysed by NAD+ kinase: CFBP5473_07325.
- Dihydrofolate <=> Folate. Dihydrofolate + NAD+ <=> Folate + NADH + H+ (R02235, EC 1.5.1.3). Catalysed by dihydrofolate reductase: CFBP5473_05805.
- Folate => Tetrahydrofolate. Tetrahydrofolate + 2 NAD+ <=> Folate + 2 NADH + 2 H+ (R00937, EC 1.5.1.3). Catalysed by dihydrofolate reductase: CFBP5473_05805.
- Tetrahydrofolate <=> THF-L-glutamate. ATP + Tetrahydrofolate + L-Glutamate <=> ADP + Orthophosphate + THF-L-glutamate (R00942, EC 6.3.2.17). Catalysed by dihydrofolate synthase / folylpolyglutamate synthase: CFBP5473_01125.
- Folate => Tetrahydrofolate. Tetrahydrofolate + 2 NADP+ <=> Folate + 2 NADPH + 2 H+ (R00940, EC 1.5.1.3). Catalysed by dihydrofolate reductase: CFBP5473_05805.
- Dihydrofolate <=> Folate. Dihydrofolate + NADP+ <=> Folate + NADPH + H+ (R02236, EC 1.5.1.3). Catalysed by dihydrofolate reductase: CFBP5473_05805.
- UDP-glucuronate <=> UDP-D-galacturonate (R01385, EC 5.1.3.6). Catalysed by UDP-glucuronate 4-epimerase: CFBP5473_18845.
- 4-Amino-5-hydroxymethyl-2-methylpyrimidine => 4-Amino-2-methyl-5-(phosphooxymethyl)pyrimidine. ATP + 4-Amino-5-hydroxymethyl-2-methylpyrimidine <=> ADP + 4-Amino-2-methyl-5-(phosphooxymethyl)pyrimidine (R03471, EC 2.7.1.49). Catalysed by hydroxymethylpyrimidine/phosphomethylpyrimidine kinase: thiD.
- 5-(2-Hydroxyethyl)-4-methylthiazole => 4-Methyl-5-(2-phosphooxyethyl)thiazole. ATP + 5-(2-Hydroxyethyl)-4-methylthiazole <=> ADP + 4-Methyl-5-(2-phosphooxyethyl)thiazole (R04448, EC 2.7.1.50). Catalysed by hydroxyethylthiazole kinase: CFBP5473_19920.
- Enzyme N6-(dihydrolipoyl)lysine <=> Enzyme N6-(lipoyl)lysine. Enzyme N6-(dihydrolipoyl)lysine + NAD+ <=> Enzyme N6-(lipoyl)lysine + NADH + H+ (R07618, EC 1.8.1.4). Catalysed by dihydrolipoyl dehydrogenase: CFBP5473_02245, lpdA (CFBP5473_07780), lpdA (CFBP5473_18020).
- Pyridoxal <=> Pyridoxal phosphate. ATP + Pyridoxal <=> ADP + Pyridoxal phosphate (R00174, EC 2.7.1.35). Catalysed by pyridoxine kinase: pdxY (CFBP5473_08290).
- L-Methionine => S-Adenosyl-L-methionine. Orthophosphate + Diphosphate + S-Adenosyl-L-methionine <=> ATP + L-Methionine + H2O (R00177, EC 2.5.1.6). Catalysed by S-adenosylmethionine synthetase: CFBP5473_14145.
- Nicotinamide => Nicotinate. Nicotinamide + H2O <=> Nicotinate + Ammonia (R01268, EC 3.5.1.19). Catalysed by nicotinamidase/pyrazinamidase: pncA (CFBP5473_05700).
- Nicotinate => Nicotinate D-ribonucleotide. Nicotinate D-ribonucleotide + Diphosphate + ADP + Orthophosphate <=> Nicotinate + 5-Phospho-alpha-D-ribose 1-diphosphate + ATP + H2O + H+ (R01724, EC 6.3.4.21). Catalysed by nicotinate phosphoribosyltransferase: pncB (CFBP5473_00720).
- Cob(I)alamin => Cobamide coenzyme. ATP + Cob(I)alamin <=> Triphosphate + Cobamide coenzyme (R01492, EC 2.5.1.17). Catalysed by cob(I)alamin adenosyltransferase: CFBP5473_18155; cob(I)alamin adenosyltransferase: cobO.
- Pyridoxine <=> Pyridoxine phosphate. ATP + Pyridoxine <=> ADP + Pyridoxine phosphate (R01909, EC 2.7.1.35). Catalysed by pyridoxine kinase: pdxY.
- L-Cysteine => [Enzyme]-S-sulfanylcysteine. [Enzyme]-cysteine + L-Cysteine <=> [Enzyme]-S-sulfanylcysteine + L-Alanine (R07460, EC 2.8.1.7). Catalysed by cysteine desulfurase: CFBP5473_07110, dndA (CFBP5473_23095).
- Reduced FMN => Dimethylbenzimidazole. Reduced FMN + Oxygen <=> Dimethylbenzimidazole + D-Erythrose 4-phosphate + H2O (R09083, EC 1.13.11.79). Catalysed by 5,6-dimethylbenzimidazole synthase: bluB (CFBP5473_08565).
- 7,8-Dihydrobiopterin => Tetrahydrobiopterin. Tetrahydrobiopterin + NADP+ <=> 7,8-Dihydrobiopterin + NADPH + H+ (R11765, EC 1.5.1.3). Catalysed by dihydrofolate reductase: CFBP5473_05805.
- THF-polyglutamate <=> THF-polyglutamate. ATP + THF-polyglutamate(n) + L-Glutamate <=> ADP + Orthophosphate + THF-polyglutamate(n+1) (R04241, EC 6.3.2.17). Catalysed by dihydrofolate synthase / folylpolyglutamate synthase: CFBP5473_01125.

Name of this pathway: Biosynthesis of cofactors - Agrobacterium larrymoorei
KEGG pathway alf01240

[Modules complete in this genome]
- Tetrahydrofolate biosynthesis, GTP => THF (M00126)
- Adenine ribonucleotide biosynthesis, IMP => ADP,ATP (M00049)
- Pyrimidine ribonucleotide biosynthesis, UMP => UDP/UTP,CDP/CTP (M00052)
- Glutathione biosynthesis, glutamate => glutathione (M00118)
- Coenzyme A biosynthesis, pantothenate => CoA (M00120)
- Lipoic acid biosynthesis, plants and bacteria, octanoyl-ACP => dihydrolipoyl-E2/H (M00881)
- Molybdenum cofactor biosynthesis, GTP => molybdenum cofactor (M00880)
